One subsystem of 585528.15 (emmamglass/bacterialvaginosis_interactions), a genome-scale metabolic model of Gardnerella vaginalis ATCC 14018 = JCM 11026: 33 reactions and 34 genes.
The model file names no subsystems; reactions are grouped by the subsystem or pathway that their identifiers have in BiGG, VMH, KEGG or MetaCyc, so a group may be only a fragment of its pathway.
The model names genes by KEGG entries, such as gvg:HMPREF0421_21148. These are probably homologs, not this organism's own genes.

1. ATP:pseudouridine 5'-phosphotransferase, EC 2.7.1.83
   Pseudouridine + ATP ⇌ Pseudouridine 5'-phosphate + ADP + H+  (cytosol)
   Genes: gvg:HMPREF0421_21148

2. Dctp Deaminase, EC 3.5.4.13
   dCTP + H2O + H+ ⇌ dUTP + NH3  (cytosol)
   Genes: gvg:HMPREF0421_20194

3. Dutp Pyrophosphatase, EC 3.6.1.19, 3.6.1.23
   H2O + dUTP → PPi + 2 H+ + dUMP  (cytosol)
   Genes: hadh:FRZ61_49710 or gvg:HMPREF0421_20624 or gvg:HMPREF0421_20398 or cst:CLOST_0588

4. ATP:dUMP phosphotransferase, EC 2.7.4.4, 2.7.4.9
   dUMP + ATP + H+ ⇌ ADP + dUDP  (cytosol)
   Genes: gvg:HMPREF0421_20269

5. 2'-Deoxyuridine 5'-diphosphate:oxidized-thioredoxin, EC 1.17.4.1
   UDP + trdrd ⇌ dUDP + H2O + trdox  (cytosol)
   Genes: gvg:HMPREF0421_21332 or mev:Metev_0772 or gvg:HMPREF0421_21333

6. dUTP:uridine 5'-phosphotransferase, EC 2.7.1.48
   Uridine + dUTP ⇌ H+ + UMP + dUDP  (cytosol)

7. Ump Kinase, EC 2.7.4.14, 2.7.4.22, 2.7.4.4
   UMP + ATP + H+ ⇌ ADP + UDP  (cytosol)
   Genes: ske:Sked_19860 or gvg:HMPREF0421_20809

8. Rxnqt-4150, EC 3.1.3.5
   H2O + UMP → Phosphate + Uridine  (cytosol)
   Genes: bih:BIP78_1623

9. Uridine:Phosphate Alpha-D-Ribosyltransferase, EC 2.4.2.2, 2.4.2.3
   Uridine + Phosphate ⇌ Uracil + Ribose 1-phosphate  (cytosol)
   Genes: psyt:DSAG12_03462

10. deoxyuridine:orthophosphate 2-deoxy-D-ribosyltransferase, EC 2.4.2.1, 2.4.2.23, 2.4.2.3
   Deoxyuridine + Phosphate ⇌ Uracil + deoxyribose-1-phosphate  (cytosol)
   Genes: psyt:DSAG12_03462

11. UMP diphosphorylase, EC 2.4.2.9
   Uracil + PRPP → PPi + H+ + UMP  (cytosol)
   Genes: gvg:HMPREF0421_20089

12. Thioredoxin Reductase (Nadph), EC 1.6.4.5, 1.8.1.9
   trdox + NADPH + H+ ⇌ trdrd + NADP  (cytosol)
   Genes: tvo:TVG1183005 or tsm:ASU32_13775 or cmr:Cycma_1744 or gvg:HMPREF0421_20118

13. 2'-Deoxycytidine diphosphate:oxidized-thioredoxin 2'-oxidoreductase, EC 1.17.4.1
   CDP + trdrd ⇌ dCDP + H2O + trdox  (cytosol)
   Genes: gvg:HMPREF0421_21332 or mev:Metev_0772 or gvg:HMPREF0421_21333

14. Cytidylate Kinase, EC 2.7.4.14, 2.7.4.25
   dCMP + ATP + H+ ⇌ ADP + dCDP  (cytosol)
   Genes: ske:Sked_19860

15. 5,10-Methylenetetrahydrofolate:dUMP C-methyltransferase, EC 2.1.1.45
   5-10-Methylenetetrahydrofolate + dUMP → dTMP + Dihydrofolate  (cytosol)
   Genes: gvg:HMPREF0421_20547

16. Thymidylate Kinase, EC 2.7.4.12, 2.7.4.13, 2.7.4.9
   dTMP + ATP + H+ ⇌ dTDP + ADP  (cytosol)
   Genes: gvg:HMPREF0421_20269

17. 5'-nucleotidase (dTMP), EC 3.1.3.35, 3.1.3.5
   H2O + dTMP → Thymidine + Phosphate  (cytosol)
   Genes: bih:BIP78_1623

18. 5'-Nucleotidase (Dump), EC 3.1.3.5
   H2O + dUMP → Phosphate + Deoxyuridine  (cytosol)
   Genes: bih:BIP78_1623

19. CARBPSYN-RXN, EC 6.3.5.5
   H2O + 2 ATP + L-Glutamine + H2CO3 → Carbamoylphosphate + 2 ADP + Phosphate + L-Glutamate + 2 H+  (cytosol)
   Genes: gvg:HMPREF0421_20758 or haxi:HAALTHF_04080n or gvg:HMPREF0421_20757

20. ASPCARBTRANS-RXN, EC 2.1.3.2
   L-Aspartate + Carbamoylphosphate → N-Carbamoyl-L-aspartate + Phosphate + H+  (cytosol)
   Genes: gvg:HMPREF0421_20748

21. Dihydroorotase, EC 3.5.2.3
   H+ + N-Carbamoyl-L-aspartate ⇌ H2O + S-Dihydroorotate  (cytosol)
   Genes: gvg:HMPREF0421_20749

22. (S)-dihydroorotate:quinone oxidoreductase, EC 1.3.5.2
   S-Dihydroorotate + Chinone ⇌ Orotate + Quinol  (cytosol)
   Genes: gvg:HMPREF0421_20395

23. OPRT, EC 2.4.2.10
   Orotidylic acid + PPi + H+ ⇌ PRPP + Orotate  (cytosol)
   Genes: gvg:HMPREF0421_20753 or bla:BLA_0674

24. (S)-Dihydroorotate:Nad+ Oxidoreductase, EC 1.3.1.14, 1.3.3.2
   NAD + S-Dihydroorotate ⇌ NADH + H+ + Orotate  (cytosol)
   Genes: gvg:HMPREF0421_20752

25. Cytidylate Kinase, EC 2.7.4.14, 2.7.4.25
   ATP + CMP + H+ ⇌ ADP + CDP  (cytosol)
   Genes: ske:Sked_19860

26. Cytidine-5'-Monophosphate Phosphoribohydrolase, EC 3.2.2.10
   H2O + CMP ⇌ Cytosine + alpha-D-Ribose 5-phosphate  (cytosol)
   Genes: prag:EKN56_03970

27. P1,P4-Bis(5'-Uridyl)-Tetraphosphate Uridylohydrolase, EC 3.6.1.17
   UppppU + H2O → UTP + H+ + UMP  (cytosol)
   Genes: pas:Pars_2202

28. CTP aminohydrolase, EC 3.5.4.13
   CTP + H2O + H+ ⇌ UTP + NH3  (cytosol)
   Genes: gvg:HMPREF0421_20194

29. CTP synthase, EC 6.3.4.2
   H2O + ATP + L-Glutamine + UTP → ADP + Phosphate + L-Glutamate + CTP + 2 H+  (cytosol)
   Genes: gvg:HMPREF0421_21084

30. Utp:Ammonia Ligase (Adp-Forming), EC 6.3.4.2
   ATP + NH3 + UTP → ADP + Phosphate + CTP + 2 H+  (cytosol)
   Genes: gvg:HMPREF0421_21084

31. ODCase, EC 4.1.1.23
   H+ + Orotidylic acid → CO2 + UMP  (cytosol)
   Genes: gvg:HMPREF0421_20759 or gvg:HMPREF0421_20750

32. 5'-Nucleotidase (Dcmp), EC 3.1.3.-, 3.1.3.5
   H2O + dCMP → Deoxycytidine + Phosphate  (cytosol)
   Genes: bih:BIP78_1623

33. Cytidine-5'-Monophosphate Phosphohydrolase, EC 3.1.3.5, 3.1.3.91
   H2O + CMP → Cytidine + Phosphate  (cytosol)
   Genes: bih:BIP78_1623

Subsystem: Pyrimidine metabolism